CH (cumbof/muODE): glycogen biosynthesis I (from ADP-D-Glucose)
Organism: an organism or community that the file does not name
5 reactions and 2 genes.

1. alpha-D-Glucose 1-phosphate 1,6-phosphomutase (rxn00704_c0), EC 5.4.2.2
   Glucose-1-phosphate <-> D-glucose-6-phosphate  (cytosol)
   Genes: CP036523_1_641
   KEGG R08639; MetaNetX MNXR102548

2. D-Ribose 1,5-phosphomutase (rxn00778_c0), EC 5.4.2.7
   Ribose 1-phosphate <-> ribose-5-phosphate  (cytosol)
   Genes: CP036523_1_2163 or CP036523_1_641
   MetaNetX MNXR106810

3. alpha-D-Hexose 1-phosphate 1,6-phosphomutase (rxn02379_c0), EC 5.4.2.2
   alpha-D-Hexose 1-phosphate <-> alpha-D-Hexose 6-phosphate  (cytosol)
   Genes: CP036523_1_641
   KEGG R03319; MetaNetX MNXR108091

4. alpha-D-glucose 1,6-phosphomutase (rxn12204_c0), EC 5.4.2.2
   Glucose-1-phosphate <-> beta-D-Glucose 6-phosphate  (cytosol)
   Genes: CP036523_1_641

5. D-Ribose 1,5-phosphomutase (rxn15115_c0), EC 5.4.2.7
   Ribose 1-phosphate <-> alpha-D-Ribose 5-phosphate  (cytosol)
   Genes: CP036523_1_2163 or CP036523_1_641

Genes: CP036523_1_641, CP036523_1_2163